28116.0 (lanl/friendlyNets): biotin biosynthesis I
Organism: Bacteroides ovatus
10 reactions and 12 genes.
The model file names no subsystems; reactions are grouped by the subsystem or pathway that their identifiers have in BiGG, VMH, KEGG or MetaCyc, so a group may be only a fragment of its pathway.

1. rxn41452_c0, EC 2.1.1.197
   S-Adenosyl-L-methionine + Malonyl-acyl-carrierprotein- <-> S-Adenosyl-homocysteine + Malonyl-acp-methyl-ester  (cytosol)
   Genes: QRQ57718.1

2. 3-oxo-glutaryl-[acp] methyl ester synthase (rxn47768_c0)
   Malonyl-acp-methyl-ester + Malonyl-acyl-carrierprotein- <-> CO2 + ACP + 3-Ketoglutaryl-ACP-methyl-ester  (cytosol)
   Genes: QRQ55506.1 or QRQ55500.1 or QRQ55498.1 or QRQ54969.1

3. 3-oxo-glutaryl-[acp] methyl ester reductase (rxn21857_c0), EC 1.1.1.100
   3-Ketoglutaryl-ACP-methyl-ester + NADPH + H+ <-> 3-Hydroxyglutaryl-ACP-methyl-ester + NADP  (cytosol)
   Genes: QRQ55342.1 or QRQ56094.1 or QRQ58414.1

4. RXN-11477 (rxn21858_c0), EC 4.2.1.59
   3-Hydroxyglutaryl-ACP-methyl-ester -> H2O + Enoylglutaryl-ACP-methyl-esters  (cytosol)
   Genes: QRQ55886.1

5. RXN-11478 (rxn21859_c0), EC 1.3.1.10
   Enoylglutaryl-ACP-methyl-esters + NADPH + H+ <-> Glutaryl-ACP-methyl-esters + NADP  (cytosol)
   Genes: QRQ55874.1

6. RXN-11479 (rxn21860_c0), EC 2.3.1.41
   Malonyl-acyl-carrierprotein- + Glutaryl-ACP-methyl-esters -> CO2 + ACP + 3-Ketopimeloyl-ACP-methyl-esters  (cytosol)
   Genes: QRQ55506.1

7. 3-oxo-pimeloyl-[acp] methyl ester reductase (rxn21861_c0), EC 1.1.1.100
   3-Ketopimeloyl-ACP-methyl-esters + NADPH + H+ <-> NADP + 3-hydroxypimeloyl-ACP-methyl-esters  (cytosol)
   Genes: QRQ57621.1 or QRQ55342.1 or QRQ56094.1 or QRQ58414.1

8. RXN-11481 (rxn21862_c0), EC 4.2.1.59
   3-hydroxypimeloyl-ACP-methyl-esters -> H2O + Enoylpimeloyl-ACP-methyl-esters  (cytosol)
   Genes: QRQ55886.1

9. RXN-11482 (rxn21863_c0), EC 1.3.1.10
   Enoylpimeloyl-ACP-methyl-esters + NADPH + H+ <-> NADP + O-[S-(6-methoxycarbonylhexanoyl)pantetheine-4'-phosphoryl]-L-serine(1-) residue  (cytosol)
   Genes: QRQ55874.1

10. biotin synthase (rxn17731_c0), EC 2.8.1.6
   2 S-Adenosyl-L-methionine + L-Cysteine + Dethiobiotin -> L-Alanine + 2 L-Methionine + BIOT + 2 5'-Deoxyadenosine  (cytosol)
   Genes: QRQ57715.1